A KEGG organism pathway
Organism: Vibrio cholerae O1 2010EL-1786 (Prokaryotes > Bacteria > other Gammaproteobacteria > Vibrio)
The steps and any description are KEGG's general ones. This genome's genes are matched to them by orthology.

Reaction sequence 1
(1) Pyruvate => (S)-2-Acetolactate. (S)-2-Acetolactate + CO2 <=> 2 Pyruvate (R00226, EC 2.2.1.6). Catalysed by acetolactate synthase I/II/III large subunit: ilvG (Vch1786_I2381), Vch1786_I1972, Vch1786_I1087; acetolactate synthase I/III small subunit: ilvH (Vch1786_I1971); acetolactate synthase II small subunit: ilvM (Vch1786_I2382).
(2) (S)-2-Acetolactate <=> 3-Hydroxy-3-methyl-2-oxobutanoic acid (R05071, EC 1.1.1.86). Catalysed by ketol-acid reductoisomerase: ilvC (Vch1786_I2442).
(3) 3-Hydroxy-3-methyl-2-oxobutanoic acid <=> (R)-2,3-Dihydroxy-3-methylbutanoate. (R)-2,3-Dihydroxy-3-methylbutanoate + NADP+ <=> 3-Hydroxy-3-methyl-2-oxobutanoic acid + NADPH + H+ (R04440, EC 1.1.1.86). Catalysed by ketol-acid reductoisomerase: ilvC.
Alternative to steps 2-3: (S)-2-Acetolactate => (R)-2,3-Dihydroxy-3-methylbutanoate. (R)-2,3-Dihydroxy-3-methylbutanoate + NADP+ <=> (S)-2-Acetolactate + NADPH + H+ (R04439, EC 1.1.1.86). Catalysed by ketol-acid reductoisomerase: ilvC.
(4) (R)-2,3-Dihydroxy-3-methylbutanoate => 3-Methyl-2-oxobutanoic acid. (R)-2,3-Dihydroxy-3-methylbutanoate <=> 3-Methyl-2-oxobutanoic acid + H2O (R04441, EC 4.2.1.9). Catalysed by dihydroxy-acid dehydratase: Vch1786_I2384.
(5) 3-Methyl-2-oxobutanoic acid => L-Valine. L-Valine + 2-Oxoglutarate <=> 3-Methyl-2-oxobutanoic acid + L-Glutamate (R01214, EC 2.6.1.42). Catalysed by branched-chain amino acid aminotransferase: ilvE (Vch1786_I2383).
(6) New starting compound: 2-Oxobutanoate => (S)-2-Aceto-2-hydroxybutanoate. Pyruvate + 2-Oxobutanoate <=> (S)-2-Aceto-2-hydroxybutanoate + CO2 (R08648, EC 2.2.1.6). Catalysed by acetolactate synthase I/II/III large subunit: ilvG, Vch1786_I1972, Vch1786_I1087; acetolactate synthase I/III small subunit: ilvH; acetolactate synthase II small subunit: ilvM.
(7) (S)-2-Aceto-2-hydroxybutanoate <=> (R)-3-Hydroxy-3-methyl-2-oxopentanoate (R05069, EC 1.1.1.86). Catalysed by ketol-acid reductoisomerase: ilvC.
(8) (R)-3-Hydroxy-3-methyl-2-oxopentanoate <=> (R)-2,3-Dihydroxy-3-methylpentanoate. (R)-2,3-Dihydroxy-3-methylpentanoate + NADP+ <=> (R)-3-Hydroxy-3-methyl-2-oxopentanoate + NADPH + H+ (R05068, EC 1.1.1.86). Catalysed by ketol-acid reductoisomerase: ilvC.
(9) (R)-2,3-Dihydroxy-3-methylpentanoate => (S)-3-Methyl-2-oxopentanoic acid. (R)-2,3-Dihydroxy-3-methylpentanoate <=> (S)-3-Methyl-2-oxopentanoic acid + H2O (R05070, EC 4.2.1.9). Catalysed by dihydroxy-acid dehydratase: Vch1786_I2384.
(10) (S)-3-Methyl-2-oxopentanoic acid => L-Isoleucine. L-Isoleucine + 2-Oxoglutarate <=> (S)-3-Methyl-2-oxopentanoic acid + L-Glutamate (R02199, EC 2.6.1.42). Catalysed by branched-chain amino acid aminotransferase: ilvE.

Reaction sequence 2
(1) 3-Methyl-2-oxobutanoic acid + Acetyl-CoA => alpha-Isopropylmalate. alpha-Isopropylmalate + CoA <=> Acetyl-CoA + 3-Methyl-2-oxobutanoic acid + H2O (R01213, EC 2.3.3.13). Catalysed by 2-isopropylmalate synthase: leuA (Vch1786_I1979).
(2) alpha-Isopropylmalate <=> (2R,3S)-3-Isopropylmalate. alpha-Isopropylmalate <=> 2-Isopropylmaleate + H2O (R03968, EC 4.2.1.33). Catalysed by 3-isopropylmalate/(R)-2-methylmalate dehydratase large subunit: Vch1786_I1981; 3-isopropylmalate/(R)-2-methylmalate dehydratase small subunit: leuD (Vch1786_I1982). Then: (2R,3S)-3-Isopropylmalate <=> 2-Isopropylmaleate + H2O (R04001, EC 4.2.1.33). Catalysed by 3-isopropylmalate/(R)-2-methylmalate dehydratase large subunit: Vch1786_I1981; 3-isopropylmalate/(R)-2-methylmalate dehydratase small subunit: leuD.
(3) (2R,3S)-3-Isopropylmalate => 4-Methyl-2-oxopentanoate. (2R,3S)-3-Isopropylmalate + NAD+ <=> (2S)-2-Isopropyl-3-oxosuccinate + NADH + H+ (R04426, EC 1.1.1.85). Catalysed by 3-isopropylmalate dehydrogenase: leuB (Vch1786_I1980). Then: 4-Methyl-2-oxopentanoate + CO2 <=> (2S)-2-Isopropyl-3-oxosuccinate (R01652). Non-enzymatic.

Reaction sequence 3 (genes listed for only part of it)
(1) Pyruvate => (R)-2-Methylmalate. Reaction R07399. No gene is listed for this step.
(2) (R)-2-Methylmalate => 2-Methylmaleate. (R)-2-Methylmalate <=> 2-Methylmaleate + H2O (R03896, EC 4.2.1.35). Catalysed by 3-isopropylmalate/(R)-2-methylmalate dehydratase large subunit: Vch1786_I1981; 3-isopropylmalate/(R)-2-methylmalate dehydratase small subunit: leuD.
(3) 2-Methylmaleate => D-erythro-3-Methylmalate. 2-Methylmaleate + H2O <=> D-erythro-3-Methylmalate (R03898, EC 4.2.1.35). Catalysed by 3-isopropylmalate/(R)-2-methylmalate dehydratase large subunit: Vch1786_I1981; 3-isopropylmalate/(R)-2-methylmalate dehydratase small subunit: leuD.
(4) D-erythro-3-Methylmalate => 2-Oxobutanoate. 2-Oxobutanoate + CO2 + NADH + H+ <=> D-erythro-3-Methylmalate + NAD+ (R00994, EC 1.1.1.85). Catalysed by 3-isopropylmalate dehydrogenase: leuB.

Further reactions
L-Threonine => 2-Oxobutanoate. L-Threonine <=> 2-Oxobutanoate + Ammonia (R00996, EC 4.3.1.19). Catalysed by threonine dehydratase: ilvA (Vch1786_I2385).
3-Methyl-2-oxobutanoic acid <=> L-Valine. L-Valine + Pyruvate <=> 3-Methyl-2-oxobutanoic acid + L-Alanine (R01215, EC 2.6.1.66). Catalysed by valine--pyruvate aminotransferase: avtA (Vch1786_I2393); alanine-synthesizing transaminase: Vch1786_I1469.
L-Leucine <=> 4-Methyl-2-oxopentanoate. L-Leucine + 2-Oxoglutarate <=> 4-Methyl-2-oxopentanoate + L-Glutamate (R01090, EC 2.6.1.42). Catalysed by branched-chain amino acid aminotransferase: ilvE.

Compounds on the reference map, across all species
Pyruvate; Acetyl-CoA; 2-Oxobutanoate; L-Leucine; 3-Methyl-2-oxobutanoic acid; L-Valine; L-Threonine; 4-Methyl-2-oxopentanoate; L-Isoleucine; (S)-3-Methyl-2-oxopentanoic acid; 2-Methylmaleate; alpha-Isopropylmalate; (R)-2-Methylmalate; 2-Isopropylmaleate; 3-Hydroxy-3-methyl-2-oxobutanoic acid; (2S)-2-Isopropyl-3-oxosuccinate; (R)-2,3-Dihydroxy-3-methylbutanoate; (2R,3S)-3-Isopropylmalate; (S)-2-Aceto-2-hydroxybutanoate; (R)-2,3-Dihydroxy-3-methylpentanoate; (S)-2-Acetolactate; D-erythro-3-Methylmalate; (R)-3-Hydroxy-3-methyl-2-oxopentanoate

Name of this pathway: Valine, leucine and isoleucine biosynthesis - Vibrio cholerae O1 2010EL-1786
KEGG pathway vce00290
Class: Metabolism > Amino acid metabolism

Modules complete in this genome
Valine/isoleucine biosynthesis, pyruvate => valine / 2-oxobutanoate => isoleucine (M00019)
Isoleucine biosynthesis, threonine => 2-oxobutanoate => isoleucine (M00570)
Leucine biosynthesis, 2-oxoisovalerate => 2-oxoisocaproate (M00432)

Related pathways
Glycine, serine and threonine metabolism; Valine, leucine and isoleucine degradation; Pyruvate metabolism
